KEGGMatrix (TheMEMOLab/SalmonMicrobialGenomeAtlas_SMGA): Pentose phosphate pathway
Organism: an organism or community that the file does not name
40 reactions.
The model file names no subsystems; reactions are grouped by the subsystem or pathway that their identifiers have in BiGG, VMH, KEGG or MetaCyc, so a group may be only a fragment of its pathway.

1. D-Glucose:(pyrroloquinone-quinone) 1-oxidoreductase
   D-Glucose + A ⇌ AH2 + Gluconolactone  (cytosol)

2. D-Glucono-1,5-lactone lactonohydrolase
   H2O + Gluconolactone ⇌ glcn  (cytosol)

3. D-gluconate hydro-lyase
   glcn ⇌ H2O + 2-Dehydro-3-deoxy-D-gluconate  (cytosol)

4. ATP:2-dehydro-3-deoxy-D-gluconate 6-phosphotransferase
   ATP C10H12N5O13P3 + 2-Dehydro-3-deoxy-D-gluconate ⇌ ADP C10H12N5O10P2 + 2-Dehydro-3-deoxy-D-gluconate 6-phosphate  (cytosol)

5. 6-Phospho-D-gluconate hydro-lyase
   6pgc ⇌ H2O + 2-Dehydro-3-deoxy-D-gluconate 6-phosphate  (cytosol)

6. 2-dehydro-3-deoxy-D-gluconate-6-phosphate
   2-Dehydro-3-deoxy-D-gluconate 6-phosphate ⇌ pyr + Glyceraldehyde3-phosphate  (cytosol)

7. 2-Deoxy-D-ribose-5-phosphate acetaldehyde-lyase
   2-Deoxy-D-ribose 5-phosphate ⇌ Acetaldehyde + Glyceraldehyde3-phosphate  (cytosol)

8. D-Xylulose 5-phosphate D-glyceraldehyde-3-phosphate-lyase
   Phosphate + xu5p-D ⇌ H2O + actp + Glyceraldehyde3-phosphate  (cytosol)

9. Sedoheptulose-7-phosphate:D-glyceraldehyde-3-phosphate
   Glyceraldehyde3-phosphate + s7p ⇌ r5p + xu5p-D  (cytosol)

10. ATP:D-ribose-5-phosphate pyrophosphotransferase
   ATP C10H12N5O13P3 + r5p ⇌ AMP C10H12N5O7P + prpp  (cytosol)

11. ATP:ribose-1,5-bisphosphate phosphotransferase
   ATP C10H12N5O13P3 + D-Ribose 1,5-bisphosphate ⇌ ADP C10H12N5O10P2 + prpp  (cytosol)

12. ATP:D-ribose 5-phosphotransferase
   ATP C10H12N5O13P3 + rib-D ⇌ ADP C10H12N5O10P2 + r5p  (cytosol)

13. D-Ribose-5-phosphate ketol-isomerase
   r5p ⇌ ru5p-D  (cytosol)

14. 6-Phospho-D-gluconate:NADP+ 2-oxidoreductase (decarboxylating)
   NADP+ + 6pgc ⇌ CO2 + H+ + NADPH + ru5p-D  (cytosol)

15. D-Ribulose-5-phosphate 3-epimerase
   ru5p-D ⇌ xu5p-D  (cytosol)

16. D-Fructose 6-phosphate:D-glyceraldehyde-3-phosphate glycolaldehyde transferase
   Glyceraldehyde3-phosphate + 6-O-phosphonato-beta-D-fructofuranose ⇌ e4p + xu5p-D  (cytosol)

17. Sedoheptulose-7-phosphate:D-glyceraldehyde-3-phosphate
   Glyceraldehyde3-phosphate + s7p ⇌ e4p + 6-O-phosphonato-beta-D-fructofuranose  (cytosol)

18. Sedoheptulose-7-phosphate:D-glyceraldehyde-3-phosphate
   Glyceraldehyde3-phosphate + s7p ⇌ f6p + e4p  (cytosol)

19. D-arabino-3-Hexulose 6-phosphate formaldehyde-lyase
   fald + ru5p-D ⇌ D-arabino-6-Phospho-hex-3-ulose  (cytosol)

20. D-Ribose 1,5-phosphomutase
   Ribose 1-phosphate ⇌ r5p  (cytosol)

21. 2-dehydro-3-deoxy-D-gluconate D-glyceraldehyde-lyase (pyruvate-forming)
   2-Dehydro-3-deoxy-D-gluconate ⇌ pyr + D-Glyceraldehyde  (cytosol)

22. glyceraldehyde ferredoxin oxidoreductase
   H2O + Oxidizedferredoxin + D-Glyceraldehyde ⇌ Reducedferredoxin + H+ + (R)-Glycerate  (cytosol)

23. glycerate kinase
   ATP C10H12N5O13P3 + (R)-Glycerate ⇌ ADP C10H12N5O10P2 + 2pg  (cytosol)

24. 2-amino-2-deoxy-D-gluconate ammonia-lyase
   Glucosaminate ⇌ NH3 + 2-Dehydro-3-deoxy-D-gluconate  (cytosol)

25. ATP:D-Gluconate 6-phosphotransferase
   ATP C10H12N5O13P3 + glcn ⇌ ADP C10H12N5O10P2 + 6pgc  (cytosol)

26. 6-Phospho-2-dehydro-D-gluconate:NAD+ 2-oxidoreductase
   NAD+ + 6pgc ⇌ H+ + NADH + 6-Phospho-2-dehydro-D-gluconate  (cytosol)

27. 6-phospho-D-gluconate:NADP+ 2-oxidoreductase
   NADP+ + 6pgc ⇌ H+ + NADPH + 6-Phospho-2-dehydro-D-gluconate  (cytosol)

28. ATP:2-dehydro-D-gluconate 6-phosphate
   ATP C10H12N5O13P3 + 2-Dehydro-L-gulonate ⇌ ADP C10H12N5O10P2 + 6-Phospho-2-dehydro-D-gluconate  (cytosol)

29. 6-Phospho-D-glucono-1,5-lactone lactonohydrolase
   H2O + 6pgl ⇌ 6pgc  (cytosol)

30. D-gluconate:NADP+ oxidoreductase
   NADP+ + glcn ⇌ H+ + NADPH + 2-Dehydro-L-gulonate  (cytosol)

31. D-Gluconate:(acceptor) 2-oxidoreductase
   FAD + glcn ⇌ FADH2 + 2-Dehydro-L-gulonate  (cytosol)

32. beta-D-Glucose:NAD+ 1-oxoreductase
   NAD+ + beta-D-Glucose ⇌ H+ + NADH + Gluconolactone  (cytosol)

33. beta-D-Glucose:NADP+ 1-oxoreductase
   beta-D-Glucose + NADP+ ⇌ H+ + NADPH + Gluconolactone  (cytosol)

34. beta-D-Glucose:oxygen 1-oxidoreductase
   O2 + beta-D-Glucose ⇌ h2o2 + Gluconolactone  (cytosol)

35. D-glucose:ubiquinone oxidoreductase
   D-Glucose + q8 ⇌ q8h2 + Gluconolactone  (cytosol)

36. D-glucose:NADP+ 1-oxidoreductase
   D-Glucose + NADP+ ⇌ H+ + NADPH + Gluconolactone  (cytosol)

37. beta-D-Glucose-6-phosphate:NADP+ 1-oxoreductase
   NADP+ + beta-D-Glucose 6-phosphate ⇌ H+ + NADPH + 6pgl  (cytosol)

38. 2-Deoxy-D-ribose 1-phosphate 1,5-phosphomutase
   2-Deoxy-D-ribose 1-phosphate ⇌ 2-Deoxy-D-ribose 5-phosphate  (cytosol)

39. Deoxyribokinase
   ADP C10H12N5O10P2 + 2-Deoxy-D-ribose 5-phosphate ⇌ ATP C10H12N5O13P3 + drib  (cytosol)

40. Ribose 1-phosphokinase
   Ribose 1-phosphate ⇌ D-Ribose 1,5-bisphosphate  (cytosol)